One subsystem of 726.440 (emmamglass/PATHGENN), a genome-scale metabolic model of Haemophilus haemolyticus: 20 reactions and 17 genes.
The model file names no subsystems; reactions are grouped by the subsystem or pathway that their identifiers have in BiGG, VMH, KEGG or MetaCyc, so a group may be only a fragment of its pathway.
Gene identifiers with a prefix, such as hhz:NCTC10839_01188, appear to be sequence matches in KEGG and can belong to other species.

reaction | equation | compartment | EC | gene rule | PMID
Protein-N(pai)-phosphohistidine:sugar N(pai)-phosphotransferase | N-Acetylmuramate + Protein N-pros-phosphohistidine <=> 2-acetamido-3-O-[(1R)-1-carboxylatoethyl]-2-deoxy-6-O-phosphonato-beta-D-glucopyranose + Protein histidine | cytosol | 2.7.1.69 | hhz:NCTC10839_01188 | -
Protein-N(pai)-phosphohistidine:sugar N(pai)-phosphotransferase | N-Acetyl-beta-D-glucosamine + Protein N-pros-phosphohistidine <=> N-Acetyl-D-glucosamine 6-phosphate + Protein histidine | cytosol | 2.7.1.69 | hhz:NCTC10839_01823 | -
N-Acetylmuramate 6-Phosphate Hydro-Lyase (N-Acetyl-D-Glucosamine 6-Phosphate Forming) | 2-acetamido-3-O-[(1R)-1-carboxylatoethyl]-2-deoxy-6-O-phosphonato-beta-D-glucopyranose + H2O <=> N-Acetyl-D-glucosamine 6-phosphate + D-Lactate | cytosol | 4.2.1.126 | hay:C3V42_04400 | -
N-Acetyl-D-glucosamine 6-phosphate 2-epimerase | N-Acetyl-D-glucosamine 6-phosphate <=> N-Acetylmannosamine 6-phosphate | cytosol | 5.1.3.9 | hay:C3V42_06665 | -
ATP:N-acyl-D-mannosamine 6-phosphotransferase | N-Acetyl-D-mannosamine + ATP <=> ADP + H+ + N-Acetylmannosamine 6-phosphate | cytosol | 2.7.1.60 | hhz:NCTC10839_01818 | -
Atp:N-Acetyl-D-Glucosamine 6-Phosphotransferase | ATP + N-Acetyl-beta-D-glucosamine <=> ADP + H+ + N-Acetyl-D-glucosamine 6-phosphate | cytosol | 2.7.1.59 | hip:CGSHiEE_02450 | -
N-Acetyl-D-glucosamine-6-phosphate amidohydrolase | H2O + N-Acetyl-D-glucosamine 6-phosphate <=> Acetate + D-Glucosamine phosphate | cytosol | 3.5.1.25 | hay:C3V42_06690 | -
Phosphoglucosamine Mutase | D-Glucosamine phosphate <=> D-Glucosamine1-phosphate | cytosol | 5.4.2.10 | hay:C3V42_00375 | -
Glucosamine-1-Phosphate N-Acetyltransferase | Acetyl-CoA + D-Glucosamine1-phosphate => CoA + H+ + N-Acetyl-D-glucosamine1-phosphate | cytosol | 2.3.1.157 | hhz:NCTC10839_00568 | -
Udp-N-Acetylglucosamine Diphosphorylase | N-Acetyl-D-glucosamine1-phosphate + UTP <=> PPi + UDP-N-acetylglucosamine | cytosol | 2.7.7.23 | hhz:NCTC10839_00568 | -
Phosphoenolpyruvate:Udp-N-Acetyl-D-Glucosamine 1-Carboxyvinyl-Transferase | UDP-N-acetylglucosamine + Phosphoenolpyruvate => UDP-N-acetylglucosamine enolpyruvate + Phosphate | cytosol | 2.5.1.7 | hhz:NCTC10839_00032 or mpli:E1742_16830 | -
UDP-N-acetylmuramate:NADP+ oxidoreductase | NADP + UDP-MurNAc <=> NADPH + H+ + UDP-N-acetylglucosamine enolpyruvate | cytosol | 1.1.1.158, 1.3.1.98 | hhz:NCTC10839_00243 | -
UDP-N-acetylmuramate:NADP+ oxidoreductase | UDP-MurNAc + NAD <=> NADH + H+ + UDP-N-acetylglucosamine enolpyruvate | cytosol | 1.1.1.158, 1.3.1.98 | hhz:NCTC10839_00243 | -
D-Glucosamine-6-Phosphate Aminohydrolase (Ketol Isomerizing) | H2O + D-Glucosamine phosphate <=> NH3 + 6-O-phosphonato-beta-D-fructofuranose | cytosol | 3.5.99.6 | hhz:NCTC10839_01815 | -
CDP-4-dehydro-3,6-dideoxy-D-glucose:NAD+ 3-oxydoreductase | CDP-4-dehydro-3,6-dideoxy-D-glucose + H2O + NAD <=> CDP-4-dehydro-6-deoxy-D-glucose + NADH + H+ | cytosol | 1.17.1.1 | pfl:PFL_5093 | -
CDP-4-dehydro-3,6-dideoxy-D-glucose:NADP+ 3-oxydoreductase | H2O + NADP + CDP-4-dehydro-3,6-dideoxy-D-glucose <=> NADPH + H+ + CDP-4-dehydro-6-deoxy-D-glucose | cytosol | 1.17.1.1 | pfl:PFL_5093 | -
chitobiose N-acetylglucosaminohydrolase | Chitobiose + H2O <=> 2 N-Acetyl-beta-D-glucosamine | cytosol | 3.2.1.52 | hhz:NCTC10839_01867 | -
CTP:N-acetylneuraminate cytidylyltransferase | 5-acetamido-3,5-dideoxy-D-glycero-beta-D-galacto-non-2-ulopyranosonate + CTP => CMP-N-acetylneuraminate + PPi + H+ | cytosol | 2.7.7.43 | hit:NTHI1891 | -
Ctp:N-Glycoloylneuraminate Cytidylyltransferase | NeuNGc + CTP => CMP-NeuNGc + PPi + H+ | cytosol | 2.7.7.43 | hit:NTHI1891 | -
N-Acetylneuraminate pyruvate-lyase (N-acetyl-D-mannosamine-forming) | 5-acetamido-3,5-dideoxy-D-glycero-beta-D-galacto-non-2-ulopyranosonate <=> Pyruvate + N-Acetyl-D-mannosamine | cytosol | 4.1.3.3 | hay:C3V42_06680 | -

Subsystem: Amino sugar and nucleotide sugar metabolism